iJL1143: genome-scale metabolic model of Fusarium venenatum A3/5, version 1.1.0 (MGuo-Lab/Fvenenatum-GEM): Reactions with no subsystem (part 6 of 7)
Organism: an organism or community that the file does not name
1419 reactions and 983 genes.

reaction | equation | compartment | EC | gene rule | PMID
3 cycles of beta oxidation + isomerization | Octadecenoyl-CoA + 3 Coenzyme A + 3 FAD (mitochondrial) + 3 Water (mitochondrial) + 3 NAD+ (mitochondrial) -> 3 Acetyl coenzyme A + Dodec-2-enoyl-CoA + 3 FADH2 (mitochondrial) + 3 NADH (mitochondrial) | mitochondria | - | - | -
Lumped beta oxidation for unsaturated fatty acid | Octadecadienoyl-CoA + 7 Coenzyme A + 7 FAD (mitochondrial) + 9 Water (mitochondrial) + 9 NAD+ (mitochondrial) -> Acetoacetyl coenzyme A + 7 Acetyl coenzyme A + 7 FADH2 (mitochondrial) + 9 NADH (mitochondrial) | mitochondria | - | - | -
Lumped beta oxidation for unsaturated fatty acid | Octadecatrienoyl-CoA + 7 Coenzyme A + 6 FAD (mitochondrial) + 9 Water (mitochondrial) + 9 NAD+ (mitochondrial) -> Acetoacetyl coenzyme A + 7 Acetyl coenzyme A + 6 FADH2 (mitochondrial) + 9 NADH (mitochondrial) | mitochondria | - | - | -
Lumped beta oxidation for unsaturated fatty acid | Heptadecenoyl-CoA + 7 Coenzyme A + 6 FAD (mitochondrial) + 8 Water (mitochondrial) + 8 NAD+ (mitochondrial) -> 7 Acetyl coenzyme A + 6 FADH2 (mitochondrial) + 8 NADH (mitochondrial) + Propanoyl-CoA | mitochondria | - | - | -
Lumped beta oxidation for unsaturated fatty acid | Hexadecadienoyl-CoA + 6 Coenzyme A + 6 FAD (mitochondrial) + 8 Water (mitochondrial) + 8 NAD+ (mitochondrial) -> Acetoacetyl coenzyme A + 6 Acetyl coenzyme A + 6 FADH2 (mitochondrial) + 8 NADH (mitochondrial) | mitochondria | - | - | -
Lumped beta oxidation for unsaturated fatty acid | Hexadecenoyl-CoA + 6 Coenzyme A + 7 FAD (mitochondrial) + 8 Water (mitochondrial) + 8 NAD+ (mitochondrial) -> Acetoacetyl coenzyme A + 6 Acetyl coenzyme A + 7 FADH2 (mitochondrial) + 8 NADH (mitochondrial) | mitochondria | - | - | -
Lumped beta oxidation for unsaturated fatty acid | Tetradecenoyl-CoA + 5 Coenzyme A + 6 FAD (mitochondrial) + 7 Water (mitochondrial) + 7 NAD+ (mitochondrial) -> Acetoacetyl coenzyme A + 5 Acetyl coenzyme A + 6 FADH2 (mitochondrial) + 7 NADH (mitochondrial) | mitochondria | - | - | -
3-hydroxyisobutyryl-CoA hydrolase | (S)-3-hydroxyisobutyryl-CoA + Water (mitochondrial) -> 3-hydroxyisobutyric acid + Coenzyme A | mitochondria | 3.1.2.20 | A0A2L2T1W3 | -
3-hydroxyisobutyrate dehydrogenase | 3-hydroxyisobutyric acid + NAD+ (mitochondrial) -> 2-methyl-3-oxopropanoic acid; (S)-methylmalonaldehydic acid + NADH (mitochondrial) | mitochondria | 1.1.1.31 | A0A2L2U177 | -
Methylmalonate-semialdehyde dehydrogenase (CoA acylating) | 2-methyl-3-oxopropanoic acid; (S)-methylmalonaldehydic acid + Coenzyme A + NAD+ (mitochondrial) -> Carbon dioxide + NADH (mitochondrial) + Propanoyl-CoA | mitochondria | 1.2.1.27 | A0A2L2T350 | -
Pyruvate carboxylase | ATP (mitochondrial) + Carbon dioxide + Water (mitochondrial) + Pyruvate (mitochondrial) -> ADP (mitochondrial) + Oxaloacetate (mitochondrial) + Orthophosphate (mitochondrial) | mitochondria | 6.4.1.1 | A0A2L2SNL1 | -
Branched-chain alpha-keto acid dehydrogenase | Coenzyme A + NAD+ (mitochondrial) + 2-Oxoisovalerate (mitochondrial) -> Isobutyryl-CoA + Carbon dioxide + NADH (mitochondrial) | mitochondria | 1.2.4.4 | A0A2L2T600 and A0A2L2SWB9 | -
Ketol-acid reductoisomerase | (S)-2-Aceto-2-hydroxybutanoate (mitochondrial) + NADPH (mitochondrial) <-> (R)-2,3-Dihydroxy-3-methylpentanoate (mitochondrial) + NADP+ (mitochondrial) | mitochondria | 1.1.1.86 | A0A2L2TN04 | -
Dihydroxy acid dehydratase | (R)-2,3-Dihydroxy-3-methylpentanoate (mitochondrial) -> (S)-3-Methyl-2-oxopentanoate; 3-Methyl-2-oxovaleric acid + Water (mitochondrial) | mitochondria | 4.2.1.9 | A0A2L2SPB6 or A0A2L2SPB6 or A0A2L2T552 or A0A2L2T552 | -
Branched-chain alpha-keto acid dehydrogenase | (S)-3-Methyl-2-oxopentanoate; 3-Methyl-2-oxovaleric acid + Coenzyme A + NAD+ (mitochondrial) -> 2-methylbutanoyl-CoA + Carbon dioxide + NADH (mitochondrial) | mitochondria | 1.2.1.- | A0A2L2T600 and A0A2L2SWB9 | -
Thioredoxin reductase | NADPH (mitochondrial) + Oxidized thioredoxin (mitochondrial) -> NADP+ (mitochondrial) + Reduced thioredoxin (mitochondrial) | mitochondria | 1.8.1.9 | A0A2L2SMM8 | -
Glutathione-disulfide reductase | NADPH (mitochondrial) + Oxidized glutathione -> NADP+ (mitochondrial) + 2 Glutathione | mitochondria | 1.8.1.7 | A0A2L2U1D6 or A0A2L2U1D6 | -
Branched-chain alpha-keto acid dehydrogenase | 4-Methyl-2-oxopentanoate + Coenzyme A + NAD+ (mitochondrial) -> 3-methylbutanoyl-CoA; isovaleryl-CoA + Carbon dioxide + NADH (mitochondrial) | mitochondria | 1.2.1.25 | A0A2L2T600 and A0A2L2SWB9 | -
L-2-hydroxyglutarate dehydrogenase | NAD+ (mitochondrial) + (S)-2-hydroxyglutaric acid -> 2-Oxoglutarate (mitochondrial) + NADH (mitochondrial) | mitochondria | 1.1.99.2 | A0A2L2SP15 | -
NAD kinase | ATP (mitochondrial) + NAD+ (mitochondrial) -> ADP (mitochondrial) + NADP+ (mitochondrial) | mitochondria | 2.7.1.23 | A0A2L2T562 | -
Decarboxylation of 3-Carboxy-4-methyl-2-oxopentanoate | 3-Carboxy-4-methyl-2-oxopentanoate (mitochondrial) -> 4-Methyl-2-oxopentanoate + Carbon dioxide | mitochondria | - | - | -
5-aminolevulinic acid synthase | Glycine (mitochondrial) + Succinyl coenzyme A -> 5-aminolevulinic acid + Carbon dioxide + Coenzyme A | mitochondria | - | A0A2L2SQU7 | -
Acetolactate synthase | 2 Pyruvate (mitochondrial) -> 2-Acetolactate (mitochondrial) + Carbon dioxide | mitochondria | 2.2.1.6 | A0A2L2TND5 or A0A2L2TND5 or A0A2L2TIC4 | -
Acetolactate synthase | 2-Oxobutanoate (mitochondrial) + Pyruvate (mitochondrial) -> (S)-2-Aceto-2-hydroxybutanoate (mitochondrial) + Carbon dioxide | mitochondria | 2.2.1.6 | A0A2L2TND5 or A0A2L2TND5 | -
Isocitrate lyase | Isocitrate (mitochondrial) -> Glyoxylate (extracellular) + Succinate (mitochondrial) | mitochondria | 4.1.3.1 | A0A2L2TME5 | -
ATP:citrate oxaloacetate-lyase ((pro-3S)-CH2COO- ->acetyl-CoA) (ATP-dephosphorylating) subunit 2 | ATP (mitochondrial) + Citrate (mitochondrial) + Coenzyme A -> Acetyl coenzyme A + ADP (mitochondrial) + Oxaloacetate (mitochondrial) + Orthophosphate (mitochondrial) | mitochondria | 2.3.3.8 | - | - Closed in the default model.
Mitochondrial citrate lyase | Citrate (mitochondrial) -> Acetate (mitochondrial) + Oxaloacetate (mitochondrial) | mitochondria | 4.1.3.6 | A0A2L2T0R1 | -
GTP cyclohydrolase I | GTP + Water -> 2-Amino-4-hydroxy-6-(erythro-1,2,3-trihydroxypropyl)-dihydropteridine triphosphate + Formate | cytoplasm | 3.5.4.16 | A0A2L2TUI6 | -
Glycerophosphatase, alkaline phosphatase; nucleoside triphosphatase | 2-Amino-4-hydroxy-6-(erythro-1,2,3-trihydroxypropyl)-dihydropteridine triphosphate + 3 Water -> 2-Amino-4-hydroxy-6-(D-erythro-1,2,3-trihydroxypropyl)-7,8-dihydropteridine + 3 Orthophosphate | cytoplasm | 3.1.3.1 | A0A2L2TEE6 | -
Dihydroneopterin aldolase | 2-Amino-4-hydroxy-6-(D-erythro-1,2,3-trihydroxypropyl)-7,8-dihydropteridine -> 2-Amino-4-hydroxy-6-hydroxymethyl-7,8-dihydropteridine + Glycolaldehyde | cytoplasm | 4.1.2.25 | A0A2L2T0Y6 | -
6-Hydroxymethyl-7,8 dihydropterin pyrophosphokinase | 2-Amino-4-hydroxy-6-hydroxymethyl-7,8-dihydropteridine + ATP -> 2-Amino-7,8-dihydro-4-hydroxy-6-(diphosphooxymethyl)pteridine + AMP | cytoplasm | 2.7.6.3 | A0A2L2SSV5 | -
Glycolaldehyde dehydrogenase | Glycolaldehyde + Water + NAD+ -> Glycolate + NADH | cytoplasm | 1.2.1.21 | - | -
Formate-dihydrofolate ligase (10-Formyltetrahydrofolate synthetase, FTHFS) (Trifunctional) | ATP (mitochondrial) + Formate (mitochondrial) + Tetrahydrofolate (mitochondrial) -> ADP (mitochondrial) + 10-Formyltetrahydrofolate (mitochondrial) + Orthophosphate (mitochondrial) | mitochondria | 6.3.4.3 | A0A2L2TTA5 | -
Ketopantoate reductase (2-dehydropantoate 2-reductase) | 2-Dehydropantoate + NADPH <-> NADP+ + (R)-Pantoate | cytoplasm | 1.1.1.169 | A0A2L2T9C6 or A0A2L2T9C6 | -
adenosyl:methionine-8-amino-7-oxononanoate aminotransferase | 8-Amino-7-oxononanoate; KAPA + S-Adenosyl-L-methionine -> 7,8-diaminononanoate; DAPA + S-Adenosyl-4-methylthio-2-oxobutanoate | mitochondria | 2.6.1.62 | A0A2L2SU90 | -
dethiobiotin synthetase | ATP (mitochondrial) + Carbon dioxide + 7,8-diaminononanoate; DAPA -> ADP (mitochondrial) + Dethiobiotin + Orthophosphate (mitochondrial) | mitochondria | 6.3.3.3 | A0A2L2SU90 or A0A2L2SU90 | -
Biotin synthase | Dethiobiotin + 2 Proton + 2 S-Adenosyl-L-methionine + Sulfur -> Biotin + 2 Deoxyadenosine + 2 L-Methionine | mitochondria | 2.8.1.6 | A0A2L2THM8 | -
Tartrate dehydrogenase | NAD+ + Tartrate <-> NADH + Oxaloglycolate | cytoplasm | 1.1.1.93 | A0A2L2SXE7 or A0A2L2T3E6 | -
Oxaloglycolate reductase | NADPH + Oxaloglycolate -> Carbon dioxide + D-Glycerate + NADP+ | cytoplasm | 1.1.1.92 | - | -
glycerate 3-kinase | ATP + D-Glycerate -> 3-Phospho-D-glycerate + ADP | cytoplasm | 2.7.1.31 | A0A2L2SSZ3 | -
Tartrate dehydratase | Tartrate -> Water + Oxaloacetate | cytoplasm | 4.2.1.32 | - | -
L-arabinose reductase | L-Arabitol + NADP+ <-> L-Arabinose + NADPH | cytoplasm | 1.1.1.21 | A0A2L2T6L0 or A0A2L2TBJ3 or A0A2L2T6L0 | -
aldose-1-epimerase | L-Arabinose <-> beta-L-Arabinose | cytoplasm | 5.1.3.3 | A0A2L2U259 | -
L-Arabitol dehydrogenase | L-Arabitol + NAD+ <-> L-Xylulose + NADH | cytoplasm | 1.1.1.12 | A0A2L2TVC8 | -
L-Xylulose reductase | L-Xylulose + NADPH -> NADP+ + Xylitol | cytoplasm | 1.1.1.10 | A0A2L2TSS6 | -
D-Xylose reductase (xylitol dehydrogenase) | NADPH + D-Xylose <-> NADP+ + Xylitol | cytoplasm | 1.1.1.21 | A0A2L2TBJ3 or A0A2L2T6L0 or A0A2L2TBJ3 | -
L-Xylulose reductase (NAD) | NAD+ + Xylitol -> L-Xylulose + NADH | cytoplasm | 1.1.1.10 | A0A2L2TVC8 or A0A2L2TVC8 | -
D-Arabinose 1-dehydrogenase [NAD(P)+] | D-Arabinono-1,4-lactone + NADPH <-> D-Arabinose + NADP+ | cytoplasm | 1.1.1.117 | A0A2L2SPZ8 | -
Spontaneous hydrolysis of the lactone | D-Glucono-1,5-lactone + Water -> D-Gluconate | cytoplasm | - | - | -
Gluconokinase | ATP + D-Gluconate -> ADP + 6-Phospho-D-gluconate | cytoplasm | 2.7.1.12 | A0A2L2T570 | -
Phosphogluconate dehydrogenase (decarboxylating) | 6-Phospho-D-gluconate + NADP+ -> Carbon dioxide + NADPH + D-Ribulose 5-phosphate | cytoplasm | 1.1.1.44 | A0A2L2THI9 or A0A2L2T1Z4 | -
Alkaline phosphatase | 6-Phospho-D-gluconate + Water -> D-Gluconate + Orthophosphate | cytoplasm | 3.1.3.1, 3.1.3.2 | A0A2L2TEE6 or A0A2L2TXL4 or A0A2L2T7F4 or A0A2L2TFT8 or A0A2L2THU4 or A0A2L2T7F4 or A0A2L2T2Y1 or A0A2L2T7F4 | -
D-Gluconate dehydratase | D-Gluconate -> Water + 2-Dehydro-3-deoxy-D-gluconate | cytoplasm | 4.2.1.39 | A0A2L2TH00 | -
Hexokinase(mannokinase) | ATP + D-Mannose -> ADP + D-Mannose 6-phosphate | cytoplasm | 2.7.1.1 | A0A2L2TNQ8 or A0A2L2TSP1 or A0A2L2TNQ8 or A0A2L2SV92 | -
Phosphomannomutase | alpha-D-Mannose 1-phosphate <-> D-Mannose 6-phosphate | cytoplasm | 5.4.2.8 | A0A2L2SQJ2 | -
Mannose-1-phosphate guanylyltransferase | GTP + alpha-D-Mannose 1-phosphate -> GDP-mannose + Pyrophosphate | cytoplasm | 2.7.7.13 | A0A2L2U2T8 or A0A2L2SU91 | -
Lumped reaction for biosynthesis of galactoglucomannan | 0.435 GDP-mannose + 0.13 UDPglucose + 0.435 UDP-galactose (pyranose) -> 0.435 GDP + Galactoglucomannan + 0.565 UDP | cytoplasm | - | - | -
L-Iditol 2-dehydrogenase (NAD-dependent sorbitol dehydrogenase) | L-Iditol + NAD+ <-> NADH + L-Sorbose | cytoplasm | 1.1.1.14 | A0A2L2TDW5 | -
D-Sorbitol dehydrogenase (acceptor) | NADH + L-Sorbose <-> NAD+ + D-Sorbitol | cytoplasm | 1.1.99.21 | A0A2L2TVC8 or A0A2L2TQM6 or A0A2L2TVC8 or A0A2L2T598 or A0A2L2TQM6 or A0A2L2TVC8 | -
L-xylo-3-hexulose reductase | NADPH + L-xylo-3-hexulose <-> NADP+ + D-Sorbitol | cytoplasm | - | A0A2L2TSS6 or A0A2L2SW95 or A0A2L2T7H6 or A0A2L2TJY0 | -
Alpha-glucosidase (Maltase) | Water + Maltose -> 2 alpha-D-Glucose | cytoplasm | 3.2.1.20 | A0A2L2SZA6 or A0A2L2SZA6 or A0A2L2T5B0 or A0A2L2T797 or A0A2L2TUT4 | -
Aldose 1-epimerase | alpha-D-Glucose <-> beta-D-Glucose | cytoplasm | 5.1.3.3 | A0A2L2U259 | -
Glucokinase | ATP + beta-D-Glucose -> ADP + beta-D-Glucose 6-phosphate | cytoplasm | 2.7.1.2 | A0A2L2TNQ8 | -
Glucose-6-phosphate 1-epimerase | alpha-D-Glucose 6-phosphate <-> beta-D-Glucose 6-phosphate | cytoplasm | 5.1.3.15 | A0A2L2T3H9 | -
Hexokinase | ATP + alpha-D-Glucose -> ADP + alpha-D-Glucose 6-phosphate | cytoplasm | 2.7.1.1 | A0A2L2TSP1 or A0A2L2SV92 | -
Glucose 6-phosphate 1-dehydrogenase | alpha-D-Glucose 6-phosphate + NADP+ -> D-Glucono-1,5-lactone 6-phosphate + NADPH | cytoplasm | 1.1.1.49 | A0A2L2TKN9 | -
6-Phosphogluconolactonase | D-Glucono-1,5-lactone 6-phosphate + Water -> 6-Phospho-D-gluconate | cytoplasm | 3.1.1.31 | A0A2L2SZQ8 | -
Phosphoglucomutase | alpha-D-Glucose 6-phosphate <-> alpha-D-Glucose 1-phosphate | cytoplasm | 5.4.2.2 | A0A2L2TLH5 | -
UTP-glucose-1-phosphate uridylyltransferase (UDP glucose pyrophosphorylase) | alpha-D-Glucose 1-phosphate + UTP -> Pyrophosphate + UDPglucose | cytoplasm | 2.7.7.9 | A0A2L2T0X6 | -
UDPglucose 4-epimerase | UDP-galactose (pyranose) <-> UDPglucose | cytoplasm | 5.1.3.2 | A0A2L2U273 | -
UDP-glucose-hexose-1-phosphate uridylyltransferase | alpha-D-Galactose 1-phosphate + UDPglucose <-> alpha-D-Glucose 1-phosphate + UDP-galactose (pyranose) | cytoplasm | 2.7.7.12 | A0A2L2TEQ4 | -
UDP-D-galactose dehydrogenase | 2 NADH + UDP-D-galacturonate <-> Water + 2 NAD+ + UDP-galactose (pyranose) | cytoplasm | 1.1.1.- | - | -
UDP-GALp mutase | UDP-galactose (pyranose) <-> UDP-galactose (furanose) | cytoplasm | - | A0A2L2TEU2 | -
Alpha,alpha-trehalose-phosphate synthase (UDP-forming) 1 (tpsA, tpsB) | alpha-D-Glucose 6-phosphate + UDPglucose -> Trehalose 6-phosphate + UDP | cytoplasm | 2.4.1.15 | A0A2L2THT5 or A0A2L2THT5 or A0A2L2THT5 | -
Trehalose-phosphatase | Water + Trehalose 6-phosphate -> Orthophosphate + alpha,alpha-Trehalose | cytoplasm | 3.1.3.12 | A0A2L2T7S5 or A0A2L2U3A4 or A0A2L2U3A4 | -
Alpha,alpha-trehalase | Water + alpha,alpha-Trehalose -> 2 D-Glucose | cytoplasm | 3.2.1.28 | A0A2L2TXT0 | -
Non enzymatic reaction | D-Glucose -> 0.33 alpha-D-Glucose + 0.67 beta-D-Glucose | cytoplasm | - | - | -
Glycosylation of Yanuthone F | alpha-D-Glucose + Yanuthone F -> Water + Yanuthone G | cytoplasm | - | - | -
1,3-beta-Glucan synthase | 2 UDPglucose -> 1,3-beta-D-Glucan + 2 UDP | cytoplasm | 2.4.1.34 | A0A2L2SU62 | -
1,4-alpha-Glucan branching enzyme | UDPglucose -> 1,4-alpha-D-Glucan + UDP | cytoplasm | 2.4.1.18 | A0A2L2TSP7 | -
1,3-alpha-Glucan (Pseudonigeran) synthase | 2 UDPglucose -> Pseudonigeran (1,3-alpha-glucan) + 2 UDP | cytoplasm | 2.4.1.- | A0A2L2T4U9 or A0A2L2TSP7 | -
1,3-alpha-1,4-alpha-Glucan (Nigeran) synthase | UDPglucose -> Nigeran (alpha-1,3-Glucose-alpha-1,4-Glucose) + UDP | cytoplasm | 2.4.1.- | A0A2L2T4U9 or A0A2L2TSP7 | -
Glycogen synthase | UDPglucose -> Glycogen + UDP | cytoplasm | 2.4.1.11 | A0A2L2SZ79 or A0A2L2SUY2 | -
Glycogen phosphorylase | Glycogen + Orthophosphate -> alpha-D-Glucose 1-phosphate | cytoplasm | 2.4.1.1 | A0A2L2SQN6 | -
Myo-inositol-1-phosphate synthase | alpha-D-Glucose 6-phosphate -> 1L-myo-Inositol 1-phosphate | cytoplasm | 5.5.1.4 | A0A2L2TMK6 | -
Myo-inositol-1(or 4)-monophosphatase | Water + 1L-myo-Inositol 1-phosphate -> myo-Inositol + Orthophosphate | cytoplasm | 3.1.3.25 | A0A2L2TGP5 | -
Phosphatidylinositol synthase | CDP-diacylglycerol + myo-Inositol <-> CMP + 1-Phosphatidyl-D-myo-inositol | cytoplasm | 2.7.8.11 | A0A2L2TTY9 | -
1-phosphatidylinositol 3-kinase/phosphoinositide 3-kinase | ATP + 1-Phosphatidyl-D-myo-inositol -> ADP + 1-Phosphatidyl-1D-myo-inositol 3-phosphate | cytoplasm | 2.7.1.137 | A0A2L2STP0 or A0A2L2SSP6 | -
Inositol oxygenase | myo-Inositol + Oxygen -> D-Glucuronate + Water | cytoplasm | 1.13.99.1 | A0A2L2TSC8 | -
Glucuronate reductase | D-Glucuronate + NADPH -> Intracellular protons + L-gulonate + NADP+ | cytoplasm | - | A0A2L2TWY7 | -
? | L-gulonate -> 2-Keto-L-gulonate | cytoplasm | - | - | -
2-keto-l-gulonate reductase (NADH) | 2-Keto-L-gulonate + NADH -> L-Idonate + NAD+ | cytoplasm | - | A0A2L2T8K3 or A0A2L2T8K3 | -
L-idonate 5-dehydrogenase | L-Idonate + NAD+ -> 5-dehydro-D-gluconic acid + NADH | cytoplasm | 1.1.1.366 | A0A2L2TDW5 or A0A2L2TDW5 | -
2-keto-L-gulonate reductase (NADPH) | 2-Keto-L-gulonate + NADPH -> L-Idonate + NADP+ | cytoplasm | - | A0A2L2TSX7 | -
D-Glucuronic acid dehydratase | D-Glucuronate -> 5-dehydro-4-deoxy-D-glucuronic acid + Water | cytoplasm | - | A0A2L2TH00 | -
Beta-galactosidase | Water + Lactose -> D-Galactose + alpha-D-Glucose | cytoplasm | 3.2.1.23 | A0A2L2SW14 | -
aldose-1-epimerase | D-Galactose <-> beta-D-Galactose | cytoplasm | 5.1.3.3 | A0A2L2U259 | -
aldose reductase | D-Galactose + NADPH <-> Galactitol + NADP+ | cytoplasm | 1.1.1.21 | A0A2L2TBJ3 or A0A2L2T6L0 or A0A2L2TBJ3 | -
galactitol dehydrogenase | Galactitol + NAD+ <-> NADH + L-xylo-3-hexulose | cytoplasm | 1.1.1.14 | A0A2L2TVC8 or A0A2L2TVC8 | -
Galactokinase | ATP + D-Galactose -> ADP + alpha-D-Galactose 1-phosphate | cytoplasm | 2.7.1.6 | A0A2L2TBH7 | -
galactose-1-phosphate uridylyltransferase | alpha-D-Galactose 1-phosphate + UTP -> Pyrophosphate + UDP-galactose (pyranose) | cytoplasm | 2.7.7.12 | A0A2L2TEQ4 | -
Galactose 1-dehydrogenase | D-Galactose + NAD+ <-> D-Galactono-1,4-lactone + NADH | cytoplasm | 1.1.1.48 | A0A2L2TEU0 or A0A2L2TQW5 | -
1,4-Lactonase (gamma-Lactonase) | D-Galactono-1,4-lactone + Water -> D-Galactonate | cytoplasm | 3.1.1.25 | A0A2L2TP20 or A0A2L2TYK4 | -
D-Galactonate dehydratase | D-Galactonate -> 2-Dehydro-3-deoxy-D-galactonate + Water | cytoplasm | 4.2.1.6 | A0A2L2TB38 or A0A2L2TB38 | -
Dimethylterephthalate esterase | Dimethylterephthalate + Water <-> Methanol + Monomethylterephthalate | cytoplasm | - | - | -
Dimethylterephthalate esterase | Water + Monomethylterephthalate <-> Methanol + Terephthalate | cytoplasm | - | - | -
1,4-dicarboxybenzoate 1,2-dioxygenase | NADPH + Oxygen + Terephthalate -> (1R,6S)-Dihydroxycyclohexa-2,4-diene-1,4-dicarboxylate + NADP+ | cytoplasm | 1.14.12.15 | - | -
cis-4,5-dihydroxycyclohexa-1(6),2-diene-1,4-dicarboxylate:NADP+oxidoreductase (decarboxylating) | (1R,6S)-Dihydroxycyclohexa-2,4-diene-1,4-dicarboxylate + NADP+ -> Carbon dioxide + NADPH + Protocatechuate | cytoplasm | 1.3.1.61 | - | -
Ferulate:CoA ligase (AMP-forming) | ATP + Coenzyme A + Ferulic acid -> AMP + trans-feruloyl-CoA + Pyrophosphate | cytoplasm | 6.2.1.12 | A0A2L2TNI8 or A0A2L2TB78 | -
trans-feruloyl-CoA hydratase | trans-feruloyl-CoA + Water <-> 4-Hydroxy-3-methoxyphenyl-beta-hydroxypropanoyl-CoA | cytoplasm | 4.2.1.101 | - | -
benzonitrilase | Benzonitrile + 2 Water -> Benzoic acid + Ammonia | cytoplasm | 3.5.5.1 | A0A2L2T6L9 or A0A2L2T6L9 or A0A2L2T4J2 or A0A2L2SVF4 or A0A2L2TB95 or A0A2L2T6L9 or A0A2L2SSY1 or A0A2L2TQR2 or A0A2L2SZK1 | -
benzoate 4-monooxygenase (benzoate-para-hydroxylase A, bphA) | Benzoic acid + NADPH + Oxygen -> 4-Hydroxybenzoic acid + Water + NADP+ | cytoplasm | 1.14.13.12 | (A0A2L2TIR6 and A0A2L2TU42) or A0A2L2TIR6 | -
asperrubrol synthesis | Benzoic acid -> Asperrubrol | cytoplasm | - | - | -
indole monooxygenase | Indole + NADPH + Oxygen -> Indoxyl + Water + NADP+ | cytoplasm | - | - | -
3-hydroxyindoxyl dioxygenase | Indoxyl + Oxygen -> N-Formylanthranilate | cytoplasm | - | - | -
N-formylanthranilate deformylase | Water + N-Formylanthranilate -> Anthranilate + Formate | cytoplasm | 3.5.1.9 | A0A2L2T5M8 | -
Salicylate hydroxylase | NADPH + Oxygen + Salicylate -> Catechol + Carbon dioxide + Water + NADP+ | cytoplasm | 1.14.13.1 | A0A2L2TTW4 or A0A2L2TTW4 or A0A2L2TLK3 or A0A2L2STY1 or A0A2L2TBA4 or A0A2L2TYT3 or A0A2L2TCW1 or A0A2L2TGN5 or A0A2L2T5E1 or A0A2L2T6X1 or A0A2L2TCS0 or A0A2L2TM20 or A0A2L2TU03 or A0A2L2TCS0 or A0A2L2TBA4 or A0A2L2TYT3 or A0A2L2TCW1 | -
Amine oxidase (AO-I and AO-II) | Benzylamine + Water + Oxygen -> Benzaldehyde + Hydrogen peroxide + Ammonia | cytoplasm | 1.4.3.6 | A0A2L2TJJ1 or A0A2L2TJJ1 | -
NAD-benzaldehyde dehydrogenase | Benzaldehyde + Water + NAD+ -> Benzoic acid + NADH | cytoplasm | 1.2.1.6 | A0A2L2T263 or A0A2L2T263 | -
Resorcinol hydroxylase | NADPH + Oxygen + Resorcinol -> Benzene-1,2,4-triol + Water + NADP+ | cytoplasm | 1.3.1.32 | - | -
hydroxyquinol 1,2-dioxygenase | Benzene-1,2,4-triol + Oxygen -> 2-Maleylacetate | cytoplasm | 1.13.11.37 | A0A2L2TVC7 | -
maleylacetate reductase | 2-Maleylacetate + NADPH -> 3-Oxoadipate + NADP+ | cytoplasm | 1.3.1.32 | A0A2L2T0X8 or A0A2L2T0X8 | -
Amine oxidase (maoN, AO-I, AO-II) | Butylamine + Water + Oxygen -> Butanal + Hydrogen peroxide + Ammonia | cytoplasm | 1.4.3.6 | A0A2L2TWX6 or A0A2L2TJJ1 or A0A2L2TJJ1 or A0A2L2TWX6 | -
Amine oxidase (maoN, AO-I, AO-II) | Water + Oxygen + Pentylamine -> Hydrogen peroxide + Ammonia + Pentanal | cytoplasm | 1.4.3.6 | A0A2L2TJJ1 or A0A2L2TJJ1 | -
Butanal dehydrogenase | Coenzyme A + NAD+ + Pentanal <-> Pentanoyl-CoA + NADH | cytoplasm | 1.2.1.57 | - | -
Carnitine O-acetyltransferase | Pentanoyl-CoA + Carnitine <-> Pentanoyl-carnitine + Coenzyme A | cytoplasm | 2.3.1.7 | - | -
N-acetylglucosamine deacetylase | Water + N-Acetyl-D-glucosamine -> Acetate + D-Glucosamine | cytoplasm | 3.5.1.33 | A0A2L2SMQ0 or A0A2L2T3I3 | -
Inorganic diphosphatase | Water + Pyrophosphate -> 2 Orthophosphate | cytoplasm | 3.6.1.1 | A0A2L2T0W1 | -
Lactic acid dehydrogenase | 2 Ferricytochrome c (mitochondrial) + (S)-Lactate (mitochondrial) -> 2 Ferrocytochrome c (mitochondrial) + Pyruvate (mitochondrial) | mitochondria | 1.1.2.3 | A0A2L2TDG9 or A0A2L2TVN1 or A0A2L2TJW1 or A0A2L2TWI1 | -
Mitochondrial enzyme D-lactate ferricytochrome c oxidoreductase | 2 Ferricytochrome c (mitochondrial) + (R)-Lactate (mitochondrial) -> 2 Ferrocytochrome c (mitochondrial) + Pyruvate (mitochondrial) | mitochondria | 1.1.2.4 | A0A2L2SQW3 or A0A2L2SP15 or A0A2L2T280 or A0A2L2T723 or A0A2L2T1E1 | -
NADPH oxidase | NADPH + Oxygen -> Hydrogen peroxide + NADP+ | cytoplasm | 1.6.3.1 | A0A2L2TG81 | -
Catalase (catR) | 2 Hydrogen peroxide -> 2 Water + Oxygen | cytoplasm | 1.11.1.6 | A0A2L2TDV5 or A0A2L2TDV5 or A0A2L2SPH1 or A0A2L2TDV5 or A0A2L2SPQ0 or A0A2L2SPQ0 | -
Amidase/acetamidase | 4-Guanidinobutanamide + Water -> 4-Guanidinobutanoate + Ammonia | cytoplasm | 3.5.1.4 | A0A2L2T3F1 or A0A2L2T3F1 or A0A2L2T3F1 or A0A2L2TDK1 or A0A2L2T3F1 or A0A2L2TPE1 or A0A2L2T3F1 or A0A2L2T2Z6 or A0A2L2SR89 | -
4-guanidinobutyrase | 4-Guanidinobutanoate + Water -> 4-Aminobutanoate + Urea | cytoplasm | 3.5.3.7 | A0A2L2TCJ6 | -
Threonine dehydratase | L-Threonine (mitochondrial) -> Ammonia (mitochondrial) + 2-Oxobutanoate (mitochondrial) | mitochondria | 4.3.1.19 | A0A2L2T2N2 | -
Homoaconitate hydratase | Water + (Z)-But-1-ene-1,2,4-tricarboxylate <-> Homoisocitrate | cytoplasm | 4.2.1.36 | A0A2L2TYX8 | -
Homoisocitrate dehydrogenase | Homoisocitrate + NAD+ <-> NADH + Oxaloglutarate | cytoplasm | 1.1.1.87 | A0A2L2T5S2 | -
Non enzymatic reaction | Oxaloglutarate -> 2-Oxoadipate + Carbon dioxide | cytoplasm | - | - | -
Nitrilase | alpha-Aminopropiononitrile + 2 Water -> L-Alanine + Ammonia | cytoplasm | 3.5.5.1 | A0A2L2T6L9 or A0A2L2T6L9 or A0A2L2T4J2 or A0A2L2SVF4 or A0A2L2TB95 or A0A2L2T6L9 or A0A2L2SSY1 or A0A2L2TQR2 or A0A2L2SZK1 | -
Nitrilase | gamma-Amino-gamma-cyanobutanoate + 2 Water -> L-Glutamate + Ammonia | cytoplasm | 3.5.5.1 | A0A2L2T6L9 or A0A2L2T6L9 or A0A2L2T4J2 or A0A2L2SVF4 or A0A2L2TB95 or A0A2L2T6L9 or A0A2L2SSY1 or A0A2L2TQR2 or A0A2L2SZK1 | -
Glutathione-disulfide reductase | NADPH + Oxidized glutathione -> NADP+ + 2 Glutathione | cytoplasm | 1.8.1.7 | A0A2L2U1D6 | -
Adenylate kinase | AMP + ATP <-> 2 ADP | cytoplasm | 2.7.4.3 | A0A2L2STP6 or A0A2L2TVX5 | -
Nucleoside-diphosphate kinase | ATP + GDP <-> ADP + GTP | cytoplasm | 2.7.4.6 | A0A2L2TXM7 | -
Adenylate kinase | AMP + GTP <-> ADP + GDP | cytoplasm | 2.7.4.3 | A0A2L2STP6 or A0A2L2TVX5 | -
Adenylate kinase | AMP + ITP <-> ADP + IDP | cytoplasm | 2.7.4.6 | A0A2L2TXM7 | -
Inosine diphosphatase | Water + IDP -> IMP + Orthophosphate | cytoplasm | 3.6.1.6 | A0A2L2SRK7 | -
5'-nucleotidase | AMP + Water -> Adenosine + Orthophosphate | cytoplasm | 3.1.3.5 | A0A2L2TIM1 | -
AMP nucleosidase | AMP + Water -> Adenine + D-Ribose 5-phosphate | cytoplasm | 3.2.2.4 | A0A2L2T0S8 | -
Nucleoside-diphosphate kinase | ATP + UDP <-> ADP + UTP | cytoplasm | 2.7.4.6 | A0A2L2TXM7 | -
Galacturonate-1-phosphate uridylyl transferase | 1-Phospho-alpha-D-glucuronate + UTP -> Pyrophosphate + UDP-D-galacturonate | cytoplasm | - | - | -
Adenylate kinase | AMP + UTP <-> ADP + UDP | cytoplasm | 2.7.4.3 | A0A2L2STP6 or A0A2L2TVX5 | -
CTP synthase | ATP + Ammonia + UTP -> ADP + CTP + Orthophosphate | cytoplasm | 6.3.4.2 | A0A2L2SSD5 | -
5'-nucleotidase | CMP + Water -> Cytidine + Orthophosphate | cytoplasm | 3.1.3.5 | A0A2L2TIM1 | -
Uridine kinase | Cytidine + GTP -> CMP + GDP | cytoplasm | 2.7.1.48 | A0A2L2T969 or A0A2L2TEA9 | -
Cytidine deaminase | Cytidine + Water -> Ammonia + Uridine | cytoplasm | 3.5.4.5 | A0A2L2T883 | -
CMP glycosylase | CMP + Water -> Cytosine + D-Ribose 5-phosphate | cytoplasm | 3.2.2.10 | - | -
5'-nucleotidase | dCMP + Water -> Deoxycytidine + Orthophosphate | cytoplasm | 3.1.3.5 | A0A2L2TIM1 | -
Deoxycytidine deaminase | Deoxycytidine + Water -> Deoxyuridine + Ammonia | cytoplasm | 3.5.4.5 | A0A2L2T883 | -
5'-nucleotidase | dUMP + Water -> Deoxyuridine + Orthophosphate | cytoplasm | 3.1.3.5 | A0A2L2TIM1 | -
Adenylate cyclase | ATP -> Pyrophosphate + 3',5'-Cyclic AMP | cytoplasm | 4.6.1.1 | A0A2L2TKJ9 | -
3',5'-cyclic-nucleotide phosphodiesterase | Water + 3',5'-Cyclic AMP -> AMP | cytoplasm | 3.1.4.17 | A0A2L2T1K8 or A0A2L2SPW0 | -
cAMP phosphomutase | 3',5'-Cyclic AMP -> 2',3'-cyclic AMP | cytoplasm | - | - | -
3',5'-cyclic-nucleotide phosphodiesterase | Water + 3',5'-Cyclic dAMP -> dAMP | cytoplasm | 3.1.4.17 | A0A2L2T1K8 or A0A2L2SPW0 | -
5'-nucleotidase | dAMP + Water -> Deoxyadenosine + Orthophosphate | cytoplasm | 3.1.3.5 | A0A2L2TIM1 | -
3',5'-cyclic-nucleotide phosphodiesterase | Water + 3',5'-Cyclic IMP -> IMP | cytoplasm | 3.1.4.17 | A0A2L2T1K8 or A0A2L2SPW0 | -
3',5'-cyclic-nucleotide phosphodiesterase, low affinity | Water + 3',5'-Cyclic GMP -> GMP | cytoplasm | 3.1.4.17 | A0A2L2T1K8 or A0A2L2SPW0 | -
3',5'-cyclic-nucleotide phosphodiesterase, low affinity | Water + 3',5'-Cyclic CMP -> CMP | cytoplasm | 3.1.4.17 | A0A2L2T1K8 or A0A2L2SPW0 | -
Adenylate kinase | AMP (mitochondrial) + ATP (mitochondrial) <-> 2 ADP (mitochondrial) | mitochondria | 2.7.4.3 | A0A2L2STP6 or A0A2L2TVX5 | -
Adenylate kinase | AMP (mitochondrial) + GTP (mitochondrial) <-> ADP (mitochondrial) + GDP (mitochondrial) | mitochondria | 2.7.4.3 | A0A2L2STP6 or A0A2L2TVX5 | -
Adenylate kinase | AMP (mitochondrial) + ITP (mitochondrial) <-> ADP (mitochondrial) + IDP (mitochondrial) | mitochondria | 2.7.4.3 | A0A2L2STP6 or A0A2L2TVX5 | -
NAD kinase | ATP + NAD+ -> ADP + NADP+ | cytoplasm | 2.7.1.23 | A0A2L2T5E0 or A0A2L2SUK0 | -
NADPH phosphatase | Water + NADP+ -> NAD+ + Orthophosphate | cytoplasm | - | - | -
acid phosphatase | Water + NAD+ -> ADP + Nicotinamide-beta-riboside | cytoplasm | - | - | -
Nicotinamide-nucleotide amidase | Water + Nicotinamide-beta-riboside -> Nicotinate D-ribonucleoside + Ammonia | cytoplasm | 3.5.1.42 | - | -
NAD-glycohydrolase | Water + NAD+ -> ADP-ribose + Nicotinamide | cytoplasm | 3.2.2.5 | - | -
ADP-ribose pyrophosphatase | ADP-ribose + Water -> AMP + D-Ribose 5-phosphate | cytoplasm | 3.6.1.53 | A0A2L2T2B5 | -
NAD pyrophosphatase | Water + NAD+ -> AMP + Nicotinamide D-ribonucleotide | cytoplasm | 3.6.1.22 | A0A2L2TVS4 | -
5'-nucleotidase | Water + Nicotinamide D-ribonucleotide -> Nicotinamide-beta-riboside + Orthophosphate | cytoplasm | 3.1.3.5 | A0A2L2TIM1 | -
NMN nucleosidase | Water + Nicotinamide D-ribonucleotide -> Nicotinamide + D-Ribose 5-phosphate | cytoplasm | 3.2.2.14 | - | -
benzonitrilase | 3-cyanopyridine + 2 Water -> Ammonia + Nicotinate | cytoplasm | 3.5.5.1 | A0A2L2T6L9 or A0A2L2T6L9 or A0A2L2T4J2 or A0A2L2SVF4 or A0A2L2TB95 or A0A2L2T6L9 or A0A2L2SSY1 or A0A2L2TQR2 or A0A2L2SZK1 | -
Carnitine O-acetyltransferase | Dodecanoyl-carnitine + Coenzyme A -> Dodecanoyl-CoA + Carnitine | mitochondria | 2.3.1.7 | A0A2L2TQG5 | -
Carnitine O-acetyltransferase | Tetradecanoyl-carnitine + Coenzyme A -> Tetradecanoyl-CoA + Carnitine | mitochondria | 2.3.1.7 | A0A2L2TQG5 | -
Carnitine O-acetyltransferase | Tetradecenoyl-carnitine + Coenzyme A -> Tetradecenoyl-CoA + Carnitine | mitochondria | 2.3.1.7 | A0A2L2TQG5 | -
Carnitine O-acetyltransferase | Pentadecanoyl-carnitine + Coenzyme A -> Pentadecanoyl-CoA + Carnitine | mitochondria | 2.3.1.7 | A0A2L2TQG5 | -
Carnitine O-acetyltransferase | Hexadecanoyl-carnitine + Coenzyme A -> Hexadecanoyl-CoA + Carnitine | mitochondria | 2.3.1.7 | A0A2L2TQG5 | -
Carnitine O-acetyltransferase | Hexadecenoyl-carnitine + Coenzyme A -> Hexadecenoyl-CoA + Carnitine | mitochondria | 2.3.1.7 | A0A2L2TQG5 | -
Carnitine O-acetyltransferase | Hexadecadienoyl-carnitine + Coenzyme A -> Hexadecadienoyl-CoA + Carnitine | mitochondria | 2.3.1.7 | A0A2L2TQG5 | -
Carnitine O-acetyltransferase | Heptadecanoyl-carnitine + Coenzyme A -> Heptadecanoyl-CoA + Carnitine | mitochondria | 2.3.1.7 | A0A2L2TQG5 | -
Carnitine O-acetyltransferase | Heptadecenoyl-carnitine + Coenzyme A -> Heptadecenoyl-CoA + Carnitine | mitochondria | 2.3.1.7 | A0A2L2TQG5 | -
Carnitine O-acetyltransferase | Octadecanoyl-carnitine + Coenzyme A -> Octadecanoyl-CoA + Carnitine | mitochondria | 2.3.1.7 | A0A2L2TQG5 | -
Carnitine O-acetyltransferase | Octadecenoyl-carnitine + Coenzyme A -> Octadecenoyl-CoA + Carnitine | mitochondria | 2.3.1.7 | A0A2L2TQG5 | -
Carnitine O-acetyltransferase | Octadecadienoyl-carnitine + Coenzyme A -> Octadecadienoyl-CoA + Carnitine | mitochondria | 2.3.1.7 | A0A2L2TQG5 | -
Carnitine O-acetyltransferase | Octadecatrienoyl-carnitine + Coenzyme A -> Octadecatrienoyl-CoA + Carnitine | mitochondria | 2.3.1.7 | A0A2L2TQG5 | -
Carnitine O-acetyltransferase | Nonadecanoyl-carnitine + Coenzyme A -> Nonadecanoyl-CoA + Carnitine | peroxisome | 2.3.1.7 | A0A2L2TQG5 | -
Long-chain-acyl-CoA dehydrogenase | Nonadecanoyl-CoA + FAD -> Nonadec-2-enoyl-CoA + FADH2 | peroxisome | 1.3.99.13, 1.3.99.3 | A0A2L2TGG6 or A0A2L2TDL4 or A0A2L2T6S4 | -
Enoyl-CoA hydratase | Nonadec-2-enoyl-CoA + Water -> 3-hydroxynonadecanoyl-CoA | peroxisome | 4.2.1.17 | A0A2L2TFQ0 or A0A2L2THL9 | -
3-hydroxyacyl-CoA dehydrogenase | 3-hydroxynonadecanoyl-CoA + NAD+ -> 3-oxononadecanoyl-CoA + NADH | peroxisome | 1.1.1.35 | A0A2L2TFQ0 or A0A2L2SZJ7 | -
3-ketoacyl-CoA thiolase | 3-oxononadecanoyl-CoA + Coenzyme A -> Acetyl coenzyme A + Heptadecanoyl-CoA | peroxisome | 2.3.1.16 | A0A2L2TSK3 or A0A2L2T300 or A0A2L2TSK3 or A0A2L2TBU5 | -
Carnitine O-acetyltransferase | Acetyl coenzyme A + Carnitine <-> Acetyl-carnitine + Coenzyme A | peroxisome | 2.3.1.7 | A0A2L2TQG5 or A0A2L2TQG5 | -
Malate synthase | Acetyl coenzyme A + Glyoxylate + Water -> Coenzyme A + (S)-Malate | peroxisome | 2.3.3.9 | A0A2L2SU42 or A0A2L2SU42 | -
Malate dehydrogenase | (S)-Malate + NAD+ <-> NADH + Oxaloacetate | peroxisome | 1.1.1.37 | A0A2L2TLJ7 or A0A2L2TLJ7 | -
Malate dehydrogenase (NADP-specific) (malic enzyme) | (S)-Malate + NADP+ -> Carbon dioxide + NADPH + Pyruvate | peroxisome | 1.1.1.40 | A0A2L2SUN4 or A0A2L2SUN4 | -
Carnitine O-acetyltransferase | Heptadecanoyl-CoA + Carnitine <-> Heptadecanoyl-carnitine + Coenzyme A | peroxisome | 2.3.1.7 | - | -
Carnitine O-acetyltransferase | Dodecanoyl-CoA + Carnitine <-> Dodecanoyl-carnitine + Coenzyme A | peroxisome | 2.3.1.7 | - | -
Carnitine O-acetyltransferase | Tetradecanoyl-CoA + Carnitine <-> Tetradecanoyl-carnitine + Coenzyme A | peroxisome | 2.3.1.7 | - | -
Carnitine O-acetyltransferase | Tetradecenoyl-CoA + Carnitine <-> Tetradecenoyl-carnitine + Coenzyme A | peroxisome | 2.3.1.7 | - | -
Carnitine O-acetyltransferase | Pentadecanoyl-CoA + Carnitine <-> Pentadecanoyl-carnitine + Coenzyme A | peroxisome | 2.3.1.7 | - | -
Carnitine O-acetyltransferase | Hexadecanoyl-CoA + Carnitine <-> Hexadecanoyl-carnitine + Coenzyme A | peroxisome | 2.3.1.7 | - | -
Carnitine O-acetyltransferase | Hexadecenoyl-CoA + Carnitine <-> Hexadecenoyl-carnitine + Coenzyme A | peroxisome | 2.3.1.7 | - | -
Carnitine O-acetyltransferase | Hexadecadienoyl-CoA + Carnitine <-> Hexadecadienoyl-carnitine + Coenzyme A | peroxisome | 2.3.1.7 | - | -
Carnitine O-acetyltransferase | Octadecanoyl-CoA + Carnitine <-> Octadecanoyl-carnitine + Coenzyme A | peroxisome | 2.3.1.7 | - | -
Carnitine O-acetyltransferase | Octadecenoyl-CoA + Carnitine <-> Octadecenoyl-carnitine + Coenzyme A | peroxisome | 2.3.1.7 | - | -
Carnitine O-acetyltransferase | Octadecadienoyl-CoA + Carnitine <-> Octadecadienoyl-carnitine + Coenzyme A | peroxisome | 2.3.1.7 | - | -
Carnitine O-acetyltransferase | Octadecatrienoyl-CoA + Carnitine <-> Octadecatrienoyl-carnitine + Coenzyme A | peroxisome | 2.3.1.7 | - | -
Carnitine O-acetyltransferase | Heptadecenoyl-CoA + Carnitine <-> Heptadecenoyl-carnitine + Coenzyme A | peroxisome | 2.3.1.7 | - | -
Carnitine O-acetyltransferase | Carnitine + Propanoyl-CoA <-> Propanoyl-carnitine + Coenzyme A | peroxisome | 2.3.1.7 | - | -
Carnitine O-acetyltransferase | Nonadecenoyl-carnitine + Coenzyme A -> Nonadecenoyl-CoA + Carnitine | peroxisome | 2.3.1.7 | A0A2L2TQG5 | -
Lumped beta oxidation for unsaturated fatty acid | Nonadecenoyl-CoA + 8 Coenzyme A + 7 FAD + 9 Water + 9 NAD+ -> 8 Acetyl coenzyme A + 7 FADH2 + 9 NADH + Propanoyl-CoA | peroxisome | - | - | -
Carnitine O-acetyltransferase | Nonadecadienoyl-carnitine + Coenzyme A -> Nonadecadienoyl-CoA + Carnitine | peroxisome | 2.3.1.7 | A0A2L2TQG5 | -
Lumped beta oxidation for unsaturated fatty acid | Nonadecadienoyl-CoA + 8 Coenzyme A + 6 FAD + 9 Water + 9 NAD+ -> 8 Acetyl coenzyme A + 6 FADH2 + 9 NADH + Propanoyl-CoA | peroxisome | - | - | -
Carnitine O-acetyltransferase | Eicosanoyl-carnitine + Coenzyme A -> Eicosanoyl-CoA + Carnitine | peroxisome | 2.3.1.7 | A0A2L2TQG5 | -
Long-chain-acyl-CoA dehydrogenase | Eicosanoyl-CoA + FAD -> Eicos-2-enoyl-CoA + FADH2 | peroxisome | 1.3.99.13, 1.3.99.3 | A0A2L2TGG6 or A0A2L2TDL4 or A0A2L2T6S4 | -
Enoyl-CoA hydratase | Eicos-2-enoyl-CoA + Water -> 3-hydroxyeicosanoyl-CoA | peroxisome | 4.2.1.17 | A0A2L2TFQ0 or A0A2L2THL9 | -
3-hydroxyacyl-CoA dehydrogenase | 3-hydroxyeicosanoyl-CoA + NAD+ -> 3-oxoeicosanoyl-CoA + NADH | peroxisome | 1.1.1.35 | A0A2L2TFQ0 or A0A2L2SZJ7 | -
3-ketoacyl-CoA thiolase | 3-oxoeicosanoyl-CoA + Coenzyme A -> Acetyl coenzyme A + Octadecanoyl-CoA | peroxisome | 2.3.1.16 | A0A2L2TSK3 or A0A2L2T300 or A0A2L2TSK3 or A0A2L2TBU5 | -
Long chain fatty acid oxidase | Octadecanoyl-CoA + Oxygen -> Octadec-2-enoyl-CoA + Hydrogen peroxide | peroxisome | 1.3.3.6 | A0A2L2SYJ1 or A0A2L2SYJ1 | -
Enoyl-CoA hydratase | Octadec-2-enoyl-CoA + Water -> 3-hydroxyoctadecanoyl-CoA | peroxisome | 4.2.1.17 | - | -
Cdp-diacylglycerol synthetase (phosphatidate cytidylyltransferase ) | Phosphatidate used for cardiolipin + CTP -> Cdp-diacylglycerol used for cardiolipin + Pyrophosphate (mitochondrial) | mitochondria | 2.7.7.41 | A0A2L2T088 | -
6-MSA decarboxylase | 6-Methylsalicylic acid -> Carbon dioxide + m-Cresol | cytoplasm | 4.1.1.52 | A0A2L2U5A9 | -
Cytochrome P450 | 7-deacetoxyyanuthone A + NADPH + Oxygen -> 22-deacetylyanuthone A + Water + NADP+ | cytoplasm | 1.4.-.- | A0A2L2SZD5 | -
Oxidation of 22-deacetylyanuthone A | 22-deacetylyanuthone A + NADPH + Oxygen -> Water + NADP+ + Yanuthone H | cytoplasm | - | - | -
Sulfur dioxygenase | Water + Oxygen + Sulfur -> Sulfite | cytoplasm | 1.13.11.18 | A0A2L2U5E5 | -
Nitrate reductase (niaD) | Nitrate + NADPH -> Water + Nitrite + NADP+ | cytoplasm | 1.7.1.3 | A0A2L2TY52 | -
Nitrilase | 3-Indoleacetonitrile + 2 Water -> Indoleacetate + Ammonia | cytoplasm | 3.5.5.1 | A0A2L2T6L9 or A0A2L2T6L9 or A0A2L2T4J2 or A0A2L2SVF4 or A0A2L2TB95 or A0A2L2T6L9 or A0A2L2SSY1 or A0A2L2TQR2 or A0A2L2SZK1 | -
Artificial reaction | ATP + Water -> ADP + Orthophosphate | cytoplasm | - | - | -
L-fuconate dehydratase | L-fuconic acid -> 2-dehydro-3-deoxy-L-fuconic acid + Water | cytoplasm | 4.2.1.68 | A0A2L2TH00 | -